Nucleotide excision repair - Taylorella asinigenitalis 14/45
KEGG pathway tat03420
Organism: Taylorella asinigenitalis 14/45 (Prokaryotes > Bacteria > Betaproteobacteria > Taylorella)
Derived from the reference map by orthology, which does not show that the pathway is active here.
Class: Genetic Information Processing > Replication and repair

[Genes]
mfd (KUM_0528): transcription-repair coupling factor [K03723; EC 5.6.2.4]
uvrA (KUM_1072): excinuclease ABC, A subunit [K03701]
uvrA (KUM_0161): excinuclease ABC, A subunit [K03701]
uvrB (KUM_0044): UvrABC system protein B [K03702]
uvrC (KUM_0009): excinuclease ABC, subunit C [K03703]
uvrD (KUM_0266): DNA helicase II [K03657; EC 5.6.2.4]
KUM_0916: Putative helicase [K03657; EC 5.6.2.4]
polA (KUM_0304): DNA polymerase I [K02335; EC 2.7.7.7]
ligA (KUM_0539): DNA ligase [K01972; EC 6.5.1.2]
